Lactobacillus salivarius strain AH4231 (Tjmoutinho/Lactobacillus): Glycerolipid metabolism
Organism: Ligilactobacillus salivarius
4 reactions and 7 genes.
The model file names no subsystems; reactions are grouped by the subsystem or pathway that their identifiers have in BiGG, VMH, KEGG or MetaCyc, so a group may be only a fragment of its pathway.

reaction | equation | compartment | EC | gene rule | PMID
glycerol:NAD+ 2-oxidoreductase | NAD + Glycerol <=> NADH + H+ + Glycerone | cytosol | 1.1.1.6 | 1624__SBML_DOTGSBML_DOT__peg_._524 or 1624__SBML_DOTGSBML_DOT__peg_._524 | -
ATP:glycerone phosphotransferase | ATP + Glycerone <=> ADP + H+ + Glycerone-phosphate | cytosol | 2.7.1.29 | 1624__SBML_DOTGSBML_DOT__peg_._1562 | -
ATP:glycerol 3-phosphotransferase | ATP + Glycerol <=> ADP + H+ + Glycerol-3-phosphate | cytosol | 2.7.1.30 | 1624__SBML_DOTGSBML_DOT__peg_._1872 | -
Glycerol:NAD+ oxidoreductase | NAD + Glycerol <=> NADH + H+ + D-Glyceraldehyde | cytosol | 1.1.1.-, 1.1.1.1, 1.1.1.21 | 1624__SBML_DOTGSBML_DOT__peg_._1437 or 1624__SBML_DOTGSBML_DOT__peg_._1788 or 1624__SBML_DOTGSBML_DOT__peg_._1993 or 1624__SBML_DOTGSBML_DOT__peg_._2100 | -

Genes: 1624__SBML_DOTGSBML_DOT__peg_._524, 1624__SBML_DOTGSBML_DOT__peg_._1872, 1624__SBML_DOTGSBML_DOT__peg_._1437, 1624__SBML_DOTGSBML_DOT__peg_._1788, 1624__SBML_DOTGSBML_DOT__peg_._1993, 1624__SBML_DOTGSBML_DOT__peg_._2100, 1624__SBML_DOTGSBML_DOT__peg_._1562